Peptidoglycan biosynthesis in Pseudolactococcus reticulitermitis
Subsystem of 2025039.0 (lanl/friendlyNets), a genome-scale metabolic model of Pseudolactococcus reticulitermitis. It holds 8 reactions and 6 genes.
The model file names no subsystems; reactions are grouped by the subsystem or pathway that their identifiers have in BiGG, VMH, KEGG or MetaCyc, so a group may be only a fragment of its pathway.

1. UDP-N-acetylmuramoyl-L-alanyl-D-glutamate:L-lysine gamma-ligase (ADP-forming), EC 6.3.2.7
   L-Lysine + UDP-N-acetylmuramoyl-L-alanyl-D-glutamate + ATP => UDP-N-acetylmuramoyl-L-alanyl-D-glutamyl-L-lysine + ADP + Phosphate + H+  (cytosol)
   Genes: WP_094785262.1

2. UDP-N-acetylmuramoyl-L-alanyl-D-glutamyl-L-lysine:alanyl-D-alanine, EC 6.3.2.10
   Ala-Ala + UDP-N-acetylmuramoyl-L-alanyl-gamma-D-glutamyl-L-lysine + ATP => ADP + Phosphate + H+ + UDPMurAc(oyl-L-Ala-D-gamma-Glu-L-Lys-D-Ala-D-Ala)  (cytosol)
   Genes: WP_094784871.1

3. UDPMurAc(oyl-L-Ala-D-gamma-Glu-L-Lys-D-Ala-D-Ala):undecaprenyl-phosphate phospho-N-acetylmuramoyl-pentapeptide-transferase, EC 2.7.8.13
   Undecaprenylphosphate + UDPMurAc(oyl-L-Ala-D-gamma-Glu-L-Lys-D-Ala-D-Ala) <=> MurAc(oyl-L-Ala-D-gamma-Glu-L-Lys-D-Ala-D-Ala)-diphospho- undecaprenol + UMP  (cytosol)
   Genes: WP_167373216.1

4. UDP-N-acetylmuramoyl-L-alanyl-gamma-D-glutamyl-meso-2,6-diaminopimeloyl-D-alanyl-D-alanine:undecaprenyl-phosphate phospho-N-acetylmuramoyl-pentapeptide-transferase, EC 2.7.8.13
   UDP-N-acetylmuramoyl-L-alanyl-D-glutamyl-6-carboxy-L-lysyl-D-alanyl- D-alanine + Undecaprenylphosphate <=> UMP + Undecaprenyl-diphospho-N-acetylmuramoyl-L-alanyl-D-glutamyl-meso-2-6-diaminopimeloyl-D-alanyl-D-alanine  (cytosol)
   Genes: WP_167373216.1

5. UDP-N-acetyl-D-glucosamine:undecaprenyl-diphospho-N-acetylmuramoyl-L-alanyl-gamma-D-glutamyl-meso-2,6-diaminopimeloyl-D-alanyl-D-alanine 4-beta-N-acetylglucosaminlytransferase, EC 2.4.1.227
   UDP-N-acetylglucosamine + Undecaprenyl-diphospho-N-acetylmuramoyl-L-alanyl-D-glutamyl-meso-2-6-diaminopimeloyl-D-alanyl-D-alanine <=> UDP + Undecaprenyl-diphospho-N-acetylmuramoyl--N-acetylglucosamine-L-ala-D-glu-meso-2-6-diaminopimeloyl-D-ala-D-ala  (cytosol)
   Genes: WP_094784941.1

6. UDP-N-acetyl-D-glucosamine:N-acetyl-alpha-D-muramyl(oyl-L-Ala-gamma-D-Glu-L-Lys-D-Ala-D-Ala)-diphosphoundecaprenol 4-beta-N-acetylglucosaminlytransferase, EC 2.4.1.227
   UDP-N-acetylglucosamine + MurAc(oyl-L-Ala-D-gamma-Glu-L-Lys-D-Ala-D-Ala)-diphospho- undecaprenol <=> UDP + Undecaprenyl-diphospho-N-acetylmuramoyl-(N-acetylglucosamine)-L-alanyl-gamma-D-glutamyl-L-lysyl-D-alanyl-D-alanine  (cytosol)
   Genes: WP_094784941.1

7. Undecaprenyl-diphospho-N-acetylmuramoyl-(N-acetylglucosamine)-L-alanyl-gamma-D-glutamyl-L-lysyl-D-alanyl-D-alanine:ammonia ligase (ADP-forming), EC 6.3.5.-
   Undecaprenyl-diphospho-N-acetylmuramoyl-(N-acetylglucosamine)-L-alanyl-gamma-D-glutamyl-L-lysyl-D-alanyl-D-alanine + ATP + NH3 => Undecaprenyl-diphospho-N-acetylmuramoyl-(N-acetylglucosamine)-L-alanyl-D-isoglutaminyl-L-lysyl-D-alanyl-D-alanine + ADP + Phosphate + H+  (cytosol)
   Genes: WP_094784165.1

8. Undecaprenyl-diphosphate phosphohydrolase, EC 3.6.1.27
   H2O + Bactoprenyl diphosphate => Phosphate + 2 H+ + Undecaprenylphosphate  (cytosol)
   Genes: WP_094784148.1

Genes: WP_094784941.1, WP_167373216.1, WP_094785262.1, WP_094784165.1, WP_094784871.1, WP_094784148.1